A KEGG organism pathway
Organism: Campylobacter jejuni subsp. jejuni 00-2538 (Prokaryotes > Bacteria > Campylobacterota > Campylobacter)
Genes are placed on KEGG's reference pathway by orthology. The organism may not use every step.

[Reaction sequence 1]
(1) UDP-glucose <=> UDP-alpha-D-galactose (R00291, EC 5.1.3.2). Catalysed by UDP-glucose 4-epimerase: N565_01142.
(2) UDP-alpha-D-galactose <=> UDP-alpha-D-galactofuranose (R00505, EC 5.4.99.9). Catalysed by UDP-galactopyranose mutase: N565_01472.

[Further reactions]
* D-Glucose 1-phosphate <=> UDP-glucose. UTP + D-Glucose 1-phosphate <=> Diphosphate + UDP-glucose (R00289, EC 2.7.7.9). Catalysed by UTP--glucose-1-phosphate uridylyltransferase: N565_01563.
* D-Glucose 1-phosphate <=> alpha-D-Glucose 6-phosphate (R00959, EC 5.4.2.2). Catalysed by phosphomannomutase / phosphoglucomutase: N565_01444.

This pathway is Galactose metabolism - Campylobacter jejuni subsp. jejuni 00-2538.
KEGG pathway cjeu00052
Class: Metabolism > Carbohydrate metabolism

[Modules complete in this genome]
* UDP-Galf biosynthesis, UDP-Glc => UDP-Galf (M01004)
